Vitamin B6 metabolism in Acetivibrio thermocellus
Subsystem of Clostridium thermocellum DSM1313 (TrinhLab/ctherm-gem), a genome-scale metabolic model of Acetivibrio thermocellus. It holds 5 reactions and 3 genes.

1. O-Phospho-4-hydroxy-L-threonine:2-oxoglutarate aminotransferase (R05085_c), EC 2.6.1.52
   2-Oxoglutarate_C5H6O5 + O-Phospho-4-hydroxy-L-threonine_C4H10NO7P ⇌ L-Glutamate_C5H9NO4 + 2-Oxo-3-hydroxy-4-phosphobutanoate_C4H7O8P  (cytosol)
   Genes: Clo1313_1931

2. O-Phospho-4-hydroxy-L-threonine phospho-lyase (adding water) (R05086_c), EC 4.2.3.1
   H2O + O-Phospho-4-hydroxy-L-threonine_C4H10NO7P → Orthophosphate_H3O4P + 4-Hydroxy-L-threonine_C4H9NO4  (cytosol)
   Genes: Clo1313_0867

3. NAD-dependent threonine 4-phosphate dehydrogenase (R05681_c), EC 1.1.1.262
   NAD+_C21H27N7O14P2 + O-Phospho-4-hydroxy-L-threonine_C4H10NO7P ⇌ NADH_C21H29N7O14P2 + H+_p+1 + 2-Amino-3-oxo-4-phosphonooxybutyrate_C4H8NO7P  (cytosol)
   Genes: Clo1313_1289

4. D-erythrose 4-phosphate:NAD+ oxidoreductase (R01825), EC 1.2.1.72
   H2O + NAD+_C21H27N7O14P2 + D-Erythrose 4-phosphate_C4H9O7P → NADH_C21H29N7O14P2 + H+_p+1 + 4-Phospho-D-erythronate  (cytosol)

5. 4-phospho-D-erythronate:NAD+ 2-oxidoreductase (R04210), EC 1.1.1.290
   NAD+_C21H27N7O14P2 + 4-Phospho-D-erythronate → NADH_C21H29N7O14P2 + H+_p+1 + 2-Oxo-3-hydroxy-4-phosphobutanoate_C4H7O8P  (cytosol)